EMBL GEMs Vibrio fluvialis ATCC 33809: Pentose phosphate pathway
Organism: Vibrio fluvialis ATCC 33809
14 reactions and 13 genes.
The model file names no subsystems; reactions are grouped by the subsystem or pathway that their identifiers have in BiGG, VMH, KEGG or MetaCyc, so a group may be only a fragment of its pathway.

reaction | equation | compartment | EC | gene rule | PMID
Glucose 6-phosphate dehydrogenase | D-Glucose 6-phosphate + Nicotinamide adenine dinucleotide phosphate <-> 6-phospho-D-glucono-1,5-lactone + H+ + Nicotinamide adenine dinucleotide phosphate - reduced | cytosol | 1.1.1.49 | zwf [WP_061055865_1] | -
6-phosphogluconolactonase | 6-phospho-D-glucono-1,5-lactone + H2O -> 6-Phospho-D-gluconate + H+ | cytosol | 3.1.1.31 | pgl [WP_061055866_1] | -
6-phosphogluconate dehydratase | 6-Phospho-D-gluconate -> 2-Dehydro-3-deoxy-D-gluconate 6-phosphate + H2O | cytosol | 4.2.1.12 | edd [WP_061057134_1] | -
2-dehydro-3-deoxy-phosphogluconate aldolase | 2-Dehydro-3-deoxy-D-gluconate 6-phosphate -> Glyceraldehyde 3-phosphate + Pyruvate | cytosol | 4.1.2.55 | AL536_RS24830 [WP_020329179_1] or WP_020429355.1 | -
Transaldolase | Glyceraldehyde 3-phosphate + Sedoheptulose 7-phosphate <-> D-Erythrose 4-phosphate + D-Fructose 6-phosphate | cytosol | 2.2.1.2 | tal [WP_020328698_1] | -
Sedoheptulose 1,7-bisphosphate D-glyceraldehyde-3-phosphate-lyase | Sedoheptulose 1,7-bisphosphate <-> Dihydroxyacetone phosphate + D-Erythrose 4-phosphate | cytosol | 4.1.2.13 | fbaA [WP_020332662_1] | -
Transketolase | D-Erythrose 4-phosphate + D-Xylulose 5-phosphate <-> D-Fructose 6-phosphate + Glyceraldehyde 3-phosphate | cytosol | 2.2.1.1 | tkt [WP_061055573_1] or tkt [WP_061056907_1] | -
Transketolase | Alpha-D-Ribose 5-phosphate + D-Xylulose 5-phosphate <-> Glyceraldehyde 3-phosphate + Sedoheptulose 7-phosphate | cytosol | 2.2.1.1 | tkt [WP_061055573_1] or tkt [WP_061056907_1] | -
Phosphofructokinase (s7p) | ATP + Sedoheptulose 7-phosphate -> ADP + H+ + Sedoheptulose 1,7-bisphosphate | cytosol | 2.7.1.11 | pfkA [WP_020329385_1] | -
Phosphogluconate dehydrogenase | 6-Phospho-D-gluconate + Nicotinamide adenine dinucleotide phosphate -> CO2 + Nicotinamide adenine dinucleotide phosphate - reduced + D-Ribulose 5-phosphate | cytosol | 1.1.1.44 | gnd [WP_024374350_1] or gndA [WP_061056457_1] | -
Ribulose 5-phosphate 3-epimerase | D-Ribulose 5-phosphate <-> D-Xylulose 5-phosphate | cytosol | 5.1.3.1 | rpe [WP_020329451_1] | -
Ribose-5-phosphate isomerase | Alpha-D-Ribose 5-phosphate <-> D-Ribulose 5-phosphate | cytosol | 5.3.1.6 | rpiA [WP_020332144_1] | -
Glucose 6 phosphate isomerase | D-Glucose 6-phosphate <-> Beta D glucose 6 phosphate | cytosol | 5.3.1.9 | - | -
Beta-D-Glucose-6-phosphate NADP+ 1-oxoreductase | Nicotinamide adenine dinucleotide phosphate + Beta D glucose 6 phosphate -> 6-phospho-D-glucono-1,5-lactone + H+ + Nicotinamide adenine dinucleotide phosphate - reduced | cytosol | 1.1.1.49 | zwf [WP_061055865_1] | -

Genes: AL536_RS24830, WP_020429355.1, edd, fbaA, zwf, gnd, gndA, pfkA, pgl, rpe, rpiA, tal, tkt